Metabolic pathways - Stenotrophomonas maltophilia JV3 (part 4 of 7)
KEGG pathway buj01100
Organism: Stenotrophomonas maltophilia JV3 (Prokaryotes > Bacteria > other Gammaproteobacteria > Stenotrophomonas)
Genes are placed on KEGG's reference pathway by orthology. The organism may not use every step.

Reductive citrate cycle (Arnon-Buchanan cycle) (module M00173, partly present):
Step 3: Phosphoenolpyruvate <=> Oxaloacetate. Orthophosphate + Oxaloacetate <=> H2O + Phosphoenolpyruvate + CO2 (R00345, EC 4.1.1.31). Catalysed by phosphoenolpyruvate carboxylase: BurJV3_0643.
Step 4: Oxaloacetate <=> (S)-Malate. Reaction R00342 (BurJV3_0796), as in step 10 of module M00009.
Step 5: (S)-Malate <=> Fumarate. Reaction R01082 (BurJV3_2672, BurJV3_2641), as in step 9 of module M00009.
Step 6: Fumarate <=> Succinate. Reaction R02164 (BurJV3_1584, BurJV3_1585, BurJV3_1582, BurJV3_1583), as in step 8 of module M00009.
Step 7: Succinate <=> Succinyl-CoA. Reaction R00405 (BurJV3_3197, BurJV3_3198), as in step 7 of module M00009.
Step 8: Succinyl-CoA <=> 2-Oxoglutarate. Reaction R01197. No gene is listed for this step.
Step 9: 2-Oxoglutarate <=> Isocitrate. Reaction R00267 (BurJV3_3718), as in step 3 of module M00009.
Step 10: Isocitrate <=> cis-Aconitate. Reaction R01900 (BurJV3_1898, BurJV3_1895), as in step 2 of module M00009.
Step 11: cis-Aconitate <=> Citrate. Reaction R01325 (BurJV3_1898, BurJV3_1895), as in step 2 of module M00009.
Step 12: Citrate <=> (3S)-Citryl-CoA. Reaction R01322. No gene is listed for this step.
Step 13: (3S)-Citryl-CoA <=> Oxaloacetate + Acetyl-CoA. Reaction R00354. No gene is listed for this step.

KDO2-lipid A biosynthesis, Raetz pathway, LpxL-LpxM type (module M00060, partly present):
Step 1: UDP-N-acetyl-alpha-D-glucosamine <=> UDP-3-O-(3-hydroxytetradecanoyl)-N-acetylglucosamine. (3R)-3-Hydroxytetradecanoyl-[acyl-carrier protein] + UDP-N-acetyl-alpha-D-glucosamine <=> Acyl-carrier protein + UDP-3-O-(3-hydroxytetradecanoyl)-N-acetylglucosamine (R04567, EC 2.3.1.129). Catalysed by UDP-N-acetylglucosamine acyltransferase: BurJV3_1244.
Step 2: UDP-3-O-(3-hydroxytetradecanoyl)-N-acetylglucosamine <=> UDP-3-O-(3-hydroxytetradecanoyl)-D-glucosamine. UDP-3-O-(3-hydroxytetradecanoyl)-N-acetylglucosamine + H2O <=> UDP-3-O-(3-hydroxytetradecanoyl)-D-glucosamine + Acetate (R04587, EC 3.5.1.108). Catalysed by UDP-3-O-[3-hydroxymyristoyl] N-acetylglucosamine deacetylase: BurJV3_0626.
Step 3: UDP-3-O-(3-hydroxytetradecanoyl)-D-glucosamine <=> UDP-2,3-bis(3-hydroxytetradecanoyl)glucosamine. UDP-3-O-(3-hydroxytetradecanoyl)-D-glucosamine + (3R)-3-Hydroxytetradecanoyl-[acyl-carrier protein] <=> UDP-2,3-bis(3-hydroxytetradecanoyl)glucosamine + Acyl-carrier protein (R04550, EC 2.3.1.191). Catalysed by UDP-3-O-[3-hydroxymyristoyl] glucosamine N-acyltransferase: BurJV3_1246.
Step 4: UDP-2,3-bis(3-hydroxytetradecanoyl)glucosamine <=> Lipid X. UDP-2,3-bis(3-hydroxytetradecanoyl)glucosamine + H2O <=> UMP + Lipid X (R04549, EC 3.6.1.54). Catalysed by UDP-2,3-diacylglucosamine hydrolase: BurJV3_0822.
Step 5: UDP-2,3-bis(3-hydroxytetradecanoyl)glucosamine + Lipid X <=> Lipid A disaccharide. UDP-2,3-bis(3-hydroxytetradecanoyl)glucosamine + Lipid X <=> UDP + Lipid A disaccharide (R04606, EC 2.4.1.182). Catalysed by lipid-A-disaccharide synthase: BurJV3_1243.
Step 6: Lipid A disaccharide <=> 2,3,2'3'-Tetrakis(3-hydroxytetradecanoyl)-D-glucosaminyl-1,6-beta-D-glucosamine 1,4'-bisphosphate. ATP + Lipid A disaccharide <=> ADP + 2,3,2'3'-Tetrakis(3-hydroxytetradecanoyl)-D-glucosaminyl-1,6-beta-D-glucosamine 1,4'-bisphosphate (R04657, EC 2.7.1.130). Catalysed by tetraacyldisaccharide 4'-kinase: BurJV3_1386.
Step 7: 2,3,2'3'-Tetrakis(3-hydroxytetradecanoyl)-D-glucosaminyl-1,6-beta-D-glucosamine 1,4'-bisphosphate <=> 3-Deoxy-D-manno-octulosonyl-lipid IV(A). 2,3,2'3'-Tetrakis(3-hydroxytetradecanoyl)-D-glucosaminyl-1,6-beta-D-glucosamine 1,4'-bisphosphate + CMP-3-deoxy-D-manno-octulosonate <=> 3-Deoxy-D-manno-octulosonyl-lipid IV(A) + CMP (R04658, EC 2.4.99.12). Catalysed by 3-deoxy-D-manno-octulosonic-acid transferase: BurJV3_3381.
Step 8: 3-Deoxy-D-manno-octulosonyl-lipid IV(A) <=> KDO2-lipid IVA. 3-Deoxy-D-manno-octulosonyl-lipid IV(A) + CMP-3-deoxy-D-manno-octulosonate <=> KDO2-lipid IVA + CMP (R05074, EC 2.4.99.13). Catalysed by 3-deoxy-D-manno-octulosonic-acid transferase: BurJV3_3381.
Step 9: KDO2-lipid IVA <=> Lauroyl-KDO2-lipid IV(A). Reaction R05146. No gene is listed for this step.
Step 10: Lauroyl-KDO2-lipid IV(A) <=> KDO2-lipid A. Reaction R05075. No gene is listed for this step.

C5 isoprenoid biosynthesis, non-mevalonate pathway (module M00096, partly present):
Step 1: D-Glyceraldehyde 3-phosphate + Pyruvate <=> 1-Deoxy-D-xylulose 5-phosphate. Pyruvate + D-Glyceraldehyde 3-phosphate <=> 1-Deoxy-D-xylulose 5-phosphate + CO2 (R05636, EC 2.2.1.7). Catalysed by 1-deoxy-D-xylulose-5-phosphate synthase: BurJV3_2794.
Step 2: 1-Deoxy-D-xylulose 5-phosphate <=> 2-C-Methyl-D-erythritol 4-phosphate. 2-C-Methyl-D-erythritol 4-phosphate + NADP+ <=> 1-Deoxy-D-xylulose 5-phosphate + NADPH + H+ (R05688, EC 1.1.1.267). Catalysed by 1-deoxy-D-xylulose-5-phosphate reductoisomerase: BurJV3_1249.
Step 3: 2-C-Methyl-D-erythritol 4-phosphate <=> 4-(Cytidine 5'-diphospho)-2-C-methyl-D-erythritol. 2-C-Methyl-D-erythritol 4-phosphate + CTP <=> 4-(Cytidine 5'-diphospho)-2-C-methyl-D-erythritol + Diphosphate (R05633, EC 2.7.7.60). Catalysed by 2-C-methyl-D-erythritol 4-phosphate cytidylyltransferase: BurJV3_1510.
Step 4: 4-(Cytidine 5'-diphospho)-2-C-methyl-D-erythritol <=> 2-Phospho-4-(cytidine 5'-diphospho)-2-C-methyl-D-erythritol. 4-(Cytidine 5'-diphospho)-2-C-methyl-D-erythritol + ATP <=> 2-Phospho-4-(cytidine 5'-diphospho)-2-C-methyl-D-erythritol + ADP (R05634, EC 2.7.1.148). Catalysed by 4-diphosphocytidyl-2-C-methyl-D-erythritol kinase: BurJV3_0735.
Step 5: 2-Phospho-4-(cytidine 5'-diphospho)-2-C-methyl-D-erythritol <=> 2-C-Methyl-D-erythritol 2,4-cyclodiphosphate. 2-Phospho-4-(cytidine 5'-diphospho)-2-C-methyl-D-erythritol <=> 2-C-Methyl-D-erythritol 2,4-cyclodiphosphate + CMP (R05637, EC 4.6.1.12). Catalysed by 2-C-methyl-D-erythritol 2,4-cyclodiphosphate synthase: BurJV3_1511.
Step 6: 2-C-Methyl-D-erythritol 2,4-cyclodiphosphate <=> 1-Hydroxy-2-methyl-2-butenyl 4-diphosphate. 2-C-Methyl-D-erythritol 2,4-cyclodiphosphate + 2 Reduced ferredoxin <=> 1-Hydroxy-2-methyl-2-butenyl 4-diphosphate + H2O + 2 Oxidized ferredoxin (R08689, EC 1.17.7.1). Catalysed by (E)-4-hydroxy-3-methylbut-2-enyl-diphosphate synthase: BurJV3_1572. Alternatively: 1-Hydroxy-2-methyl-2-butenyl 4-diphosphate + H2O + Oxidized flavodoxin <=> 2-C-Methyl-D-erythritol 2,4-cyclodiphosphate + Reduced flavodoxin (R10859, EC 1.17.7.3). Catalysed by (E)-4-hydroxy-3-methylbut-2-enyl-diphosphate synthase: BurJV3_1572.
Step 7: 1-Hydroxy-2-methyl-2-butenyl 4-diphosphate <=> Isopentenyl diphosphate. 1-Hydroxy-2-methyl-2-butenyl 4-diphosphate + 2 Reduced ferredoxin + 2 H+ <=> Isopentenyl diphosphate + 2 Oxidized ferredoxin + H2O (R05884, EC 1.17.7.4). Catalysed by 4-hydroxy-3-methylbut-2-en-1-yl diphosphate reductase: BurJV3_1112.
Step 8: Isopentenyl diphosphate <=> Dimethylallyl diphosphate. Reaction R01123. No gene is listed for this step.

Pimeloyl-ACP biosynthesis, BioC-BioH pathway, malonyl-ACP => pimeloyl-ACP (module M00572, partly present):
Step 1: Malonyl-[acyl-carrier protein] <=> Malonyl-[acp] methyl ester. S-Adenosyl-L-methionine + Malonyl-[acyl-carrier protein] <=> S-Adenosyl-L-homocysteine + Malonyl-[acp] methyl ester (R09543, EC 2.1.1.197). Catalysed by malonyl-CoA O-methyltransferase: BurJV3_3878.
Step 2: Malonyl-[acp] methyl ester <=> 3-Ketoglutaryl-[acp] methyl ester. Malonyl-[acp] methyl ester + Malonyl-[acyl-carrier protein] <=> 3-Ketoglutaryl-[acp] methyl ester + CO2 + Acyl-carrier protein (R10115, EC 2.3.1.179, 2.3.1.41). Catalysed by 3-oxoacyl-[acyl-carrier-protein] synthase I: BurJV3_0472, BurJV3_3957; 3-oxoacyl-[acyl-carrier-protein] synthase II: BurJV3_0852, BurJV3_0894, BurJV3_3954.
Step 3: 3-Ketoglutaryl-[acp] methyl ester <=> 3-Hydroxyglutaryl-[acp] methyl ester. 3-Ketoglutaryl-[acp] methyl ester + NADPH + H+ <=> 3-Hydroxyglutaryl-[acp] methyl ester + NADP+ (R10116, EC 1.1.1.100). Catalysed by 3-oxoacyl-[acyl-carrier protein] reductase: BurJV3_0892, BurJV3_1868, BurJV3_2213, BurJV3_3099, BurJV3_3877, BurJV3_3955.
Step 4: 3-Hydroxyglutaryl-[acp] methyl ester <=> Enoylglutaryl-[acp] methyl ester. 3-Hydroxyglutaryl-[acp] methyl ester <=> Enoylglutaryl-[acp] methyl ester + H2O (R10117, EC 4.2.1.59). Catalysed by 3-hydroxyacyl-[acyl-carrier-protein] dehydratase: BurJV3_1245.
Step 5: Enoylglutaryl-[acp] methyl ester <=> Glutaryl-[acp] methyl ester. Reaction R10118. No gene is listed for this step.
Step 6: Glutaryl-[acp] methyl ester <=> 3-Ketopimeloyl-[acp] methyl ester. Glutaryl-[acp] methyl ester + Malonyl-[acyl-carrier protein] <=> 3-Ketopimeloyl-[acp] methyl ester + CO2 + Acyl-carrier protein (R10119, EC 2.3.1.179, 2.3.1.41). Catalysed by 3-oxoacyl-[acyl-carrier-protein] synthase I: BurJV3_0472, BurJV3_3957; 3-oxoacyl-[acyl-carrier-protein] synthase II: BurJV3_0852, BurJV3_0894, BurJV3_3954.
Step 7: 3-Ketopimeloyl-[acp] methyl ester <=> 3-Hydroxypimeloyl-[acp] methyl ester. 3-Ketopimeloyl-[acp] methyl ester + NADPH + H+ <=> 3-Hydroxypimeloyl-[acp] methyl ester + NADP+ (R10120, EC 1.1.1.100). Catalysed by 3-oxoacyl-[acyl-carrier protein] reductase: BurJV3_0892, BurJV3_1868, BurJV3_2213, BurJV3_3099, BurJV3_3877, BurJV3_3955.
Step 8: 3-Hydroxypimeloyl-[acp] methyl ester <=> Enoylpimeloyl-[acp] methyl ester. 3-Hydroxypimeloyl-[acp] methyl ester <=> Enoylpimeloyl-[acp] methyl ester + H2O (R10121, EC 4.2.1.59). Catalysed by 3-hydroxyacyl-[acyl-carrier-protein] dehydratase: BurJV3_1245.
Step 9: Enoylpimeloyl-[acp] methyl ester <=> Pimeloyl-[acyl-carrier protein] methyl ester. Reaction R10122. No gene is listed for this step.
Step 10: Pimeloyl-[acyl-carrier protein] methyl ester <=> Pimeloyl-[acyl-carrier protein]. Pimeloyl-[acyl-carrier protein] methyl ester + H2O <=> Pimeloyl-[acyl-carrier protein] + Methanol (R09725, EC 3.1.1.85). Catalysed by pimeloyl-[acyl-carrier protein] methyl ester esterase: BurJV3_3876.

NAD biosynthesis, tryptophan => quinolinate => NAD (module M00912, partly present):
Step 1: L-Tryptophan <=> L-Formylkynurenine. L-Tryptophan + Oxygen <=> L-Formylkynurenine (R00678, EC 1.13.11.11). Catalysed by tryptophan 2,3-dioxygenase: BurJV3_3777.
Step 2: L-Formylkynurenine <=> L-Kynurenine. Reaction R01959. No gene is listed for this step.
Step 3: L-Kynurenine <=> 3-Hydroxy-L-kynurenine. L-Kynurenine + Oxygen + NADPH + H+ <=> 3-Hydroxy-L-kynurenine + NADP+ + H2O (R01960, EC 1.14.13.9). Catalysed by kynurenine 3-monooxygenase: BurJV3_2612.
Step 4: 3-Hydroxy-L-kynurenine <=> 3-Hydroxyanthranilate. 3-Hydroxy-L-kynurenine + H2O <=> 3-Hydroxyanthranilate + L-Alanine (R02668, EC 3.7.1.3). Catalysed by kynureninase: BurJV3_2611.
Step 5: 3-Hydroxyanthranilate <=> 2-Amino-3-carboxymuconate semialdehyde. 3-Hydroxyanthranilate + Oxygen <=> 2-Amino-3-carboxymuconate semialdehyde (R02665, EC 1.13.11.6). Catalysed by 3-hydroxyanthranilate 3,4-dioxygenase: BurJV3_2610.
Step 6: 2-Amino-3-carboxymuconate semialdehyde <=> Quinolinate. Quinolinate + H2O <=> 2-Amino-3-carboxymuconate semialdehyde (R04293). Non-enzymatic.
Step 7: Quinolinate <=> Nicotinate D-ribonucleotide. Nicotinate D-ribonucleotide + Diphosphate + CO2 <=> Quinolinate + 5-Phospho-alpha-D-ribose 1-diphosphate (R03348, EC 2.4.2.19). Catalysed by nicotinate-nucleotide pyrophosphorylase (carboxylating): BurJV3_1358.
Step 8: Nicotinate D-ribonucleotide <=> Deamino-NAD+. ATP + Nicotinate D-ribonucleotide <=> Diphosphate + Deamino-NAD+ (R03005, EC 2.7.7.1, 2.7.7.18). Catalysed by nicotinate-nucleotide adenylyltransferase: BurJV3_2942; HTH-type transcriptional regulator, transcriptional repressor of NAD biosynthesis genes: BurJV3_0336; bifunctional NMN adenylyltransferase/nudix hydrolase: BurJV3_0216.
Step 9: Deamino-NAD+ <=> NAD+. ATP + Deamino-NAD+ + L-Glutamine + H2O <=> AMP + Diphosphate + NAD+ + L-Glutamate (R00257, EC 6.3.5.1). Catalysed by NAD+ synthase (glutamine-hydrolysing): BurJV3_3196.

De novo pyrimidine biosynthesis, glutamine (+ PRPP) => UMP (module M00051, partly present):
Step 1: L-Glutamine <=> Carbamoyl phosphate. 2 ATP + L-Glutamine + HCO3- + H2O <=> 2 ADP + Orthophosphate + L-Glutamate + Carbamoyl phosphate (R00575, EC 6.3.5.5). Catalysed by carbamoyl-phosphate synthase large subunit: BurJV3_1871; carbamoyl-phosphate synthase small subunit: BurJV3_1870.
Step 2: Carbamoyl phosphate <=> N-Carbamoyl-L-aspartate. Carbamoyl phosphate + L-Aspartate <=> Orthophosphate + N-Carbamoyl-L-aspartate (R01397, EC 2.1.3.2). Catalysed by aspartate carbamoyltransferase catalytic subunit: BurJV3_0938.
Step 3: N-Carbamoyl-L-aspartate <=> (S)-Dihydroorotate. (S)-Dihydroorotate + H2O <=> N-Carbamoyl-L-aspartate (R01993, EC 3.5.2.3). Catalysed by dihydroorotase: BurJV3_2752.
Step 4: (S)-Dihydroorotate <=> Orotate. (S)-Dihydroorotate + Quinone <=> Orotate + Hydroquinone (R01868, EC 1.3.5.2). Catalysed by dihydroorotate dehydrogenase: BurJV3_1762.
Step 5: Orotate + 5-Phospho-alpha-D-ribose 1-diphosphate <=> Orotidine 5'-phosphate. Orotidine 5'-phosphate + Diphosphate <=> Orotate + 5-Phospho-alpha-D-ribose 1-diphosphate (R01870, EC 2.4.2.10). Catalysed by orotate phosphoribosyltransferase: BurJV3_0322.
Step 6: Orotidine 5'-phosphate <=> UMP. Orotidine 5'-phosphate <=> UMP + CO2 (R00965, EC 4.1.1.23). Catalysed by orotidine-5'-phosphate decarboxylase: BurJV3_0052.

Ubiquinone biosynthesis, prokaryotes, chorismate (+ polyprenyl-PP) => ubiquinol (module M00117, partly present):
Step 1: Chorismate <=> 4-Hydroxybenzoate. Reaction R01302. No gene is listed for this step.
Step 2: 4-Hydroxybenzoate + all-trans-Polyprenyl diphosphate <=> 4-Hydroxy-3-polyprenylbenzoate. all-trans-Polyprenyl diphosphate + 4-Hydroxybenzoate <=> 4-Hydroxy-3-polyprenylbenzoate + Diphosphate (R05000, EC 2.5.1.39). Catalysed by 4-hydroxybenzoate polyprenyltransferase: BurJV3_3848.
Step 3: 4-Hydroxy-3-polyprenylbenzoate <=> 2-Polyprenylphenol. Reaction R04985. No gene is listed for this step.
Step 4: 2-Polyprenylphenol <=> 2-Polyprenyl-6-hydroxyphenol. Reaction R08768. No gene is listed for this step.
Step 5: 2-Polyprenyl-6-hydroxyphenol <=> 2-Polyprenyl-6-methoxyphenol. 2-Polyprenyl-6-hydroxyphenol + S-Adenosyl-L-methionine <=> 2-Polyprenyl-6-methoxyphenol + S-Adenosyl-L-homocysteine (R08769, EC 2.1.1.222). Catalysed by 2-polyprenyl-6-hydroxyphenyl methylase / 3-demethylubiquinone-9 3-methyltransferase: BurJV3_2756.
Step 6: 2-Polyprenyl-6-methoxyphenol <=> 2-Methoxy-6-all-trans-polyprenyl-1,4-benzoquinol. 2-Polyprenyl-6-methoxyphenol + Oxygen <=> 2-Methoxy-6-all-trans-polyprenyl-1,4-benzoquinol + H2O (R12658, EC 1.14.13.-). Catalysed by 2-octaprenyl-6-methoxyphenol hydroxylase: BurJV3_0687.
Step 7: 2-Methoxy-6-all-trans-polyprenyl-1,4-benzoquinol <=> 5-Methoxy-2-methyl-3-(all-trans-polyprenyl)benzene-1,4-diol. S-Adenosyl-L-methionine + 2-Methoxy-6-all-trans-polyprenyl-1,4-benzoquinol <=> S-Adenosyl-L-homocysteine + 5-Methoxy-2-methyl-3-(all-trans-polyprenyl)benzene-1,4-diol (R09737, EC 2.1.1.201). Catalysed by demethylmenaquinone methyltransferase / 2-methoxy-6-polyprenyl-1,4-benzoquinol methylase: BurJV3_3502.
Step 8: 5-Methoxy-2-methyl-3-(all-trans-polyprenyl)benzene-1,4-diol <=> 3-Demethylubiquinol. 5-Methoxy-2-methyl-3-(all-trans-polyprenyl)benzene-1,4-diol + Reduced acceptor + Oxygen <=> 3-Demethylubiquinol + Acceptor + H2O (R12067, EC 1.14.99.60). Catalysed by 3-demethoxyubiquinol 3-hydroxylase: BurJV3_0688; 3-demethoxyubiquinol 3-hydroxylase: BurJV3_3745.
Step 9: 3-Demethylubiquinol <=> Ubiquinol. S-Adenosyl-L-methionine + 3-Demethylubiquinol <=> S-Adenosyl-L-homocysteine + Ubiquinol (R12657, EC 2.1.1.64). Catalysed by 2-polyprenyl-6-hydroxyphenyl methylase / 3-demethylubiquinone-9 3-methyltransferase: BurJV3_2756.

Thiamine biosynthesis, prokaryotes, AIR (+ DXP/tyrosine) => TMP/TPP (module M00127, partly present):
Step 1: Sulfur-carrier protein <=> Adenylyl-[sulfur-carrier protein]. Reaction R07459. No gene is listed for this step.
Step 2: Adenylyl-[sulfur-carrier protein] <=> Thiocarboxy-[sulfur-carrier protein]. Reaction R07461. No gene is listed for this step.
Step 3: New starting compound: L-Tyrosine <=> Iminoglycine. Reaction R10246. No gene is listed for this step.
Step 4: 1-Deoxy-D-xylulose 5-phosphate + Iminoglycine + Thiocarboxy-[sulfur-carrier protein] <=> 2-[(2R,5Z)-2-Carboxy-4-methylthiazol-5(2H)-ylidene]ethyl phosphate. 1-Deoxy-D-xylulose 5-phosphate + Iminoglycine + Thiocarboxy-[sulfur-carrier protein] <=> 2-[(2R,5Z)-2-Carboxy-4-methylthiazol-5(2H)-ylidene]ethyl phosphate + Sulfur-carrier protein + 2 H2O (R10247, EC 2.8.1.10). Catalysed by thiazole synthase: BurJV3_3221.
Step 5: 2-[(2R,5Z)-2-Carboxy-4-methylthiazol-5(2H)-ylidene]ethyl phosphate <=> 2-(2-Carboxy-4-methylthiazol-5-yl)ethyl phosphate. Reaction R09977. No gene is listed for this step.
Step 6: New starting compound: Aminoimidazole ribotide <=> 4-Amino-2-methyl-5-(phosphooxymethyl)pyrimidine. Aminoimidazole ribotide + S-Adenosyl-L-methionine <=> 4-Amino-2-methyl-5-(phosphooxymethyl)pyrimidine + 5'-Deoxyadenosine + L-Methionine + Formate + CO (R03472, EC 4.1.99.17). Catalysed by phosphomethylpyrimidine synthase: BurJV3_3359.
Step 7: 4-Amino-2-methyl-5-(phosphooxymethyl)pyrimidine <=> 4-Amino-5-hydroxymethyl-2-methylpyrimidine diphosphate. ATP + 4-Amino-2-methyl-5-(phosphooxymethyl)pyrimidine <=> ADP + 4-Amino-5-hydroxymethyl-2-methylpyrimidine diphosphate (R04509, EC 2.7.4.7). Catalysed by hydroxymethylpyrimidine/phosphomethylpyrimidine kinase: BurJV3_1553.
Step 8: 4-Amino-5-hydroxymethyl-2-methylpyrimidine diphosphate + 2-(2-Carboxy-4-methylthiazol-5-yl)ethyl phosphate <=> Thiamin monophosphate. 4-Amino-5-hydroxymethyl-2-methylpyrimidine diphosphate + 2-(2-Carboxy-4-methylthiazol-5-yl)ethyl phosphate <=> Thiamin monophosphate + Diphosphate + CO2 (R10712, EC 2.5.1.3). Catalysed by thiamine-phosphate pyrophosphorylase: BurJV3_3318.
Step 9: Thiamin monophosphate <=> Thiamin diphosphate. ATP + Thiamin monophosphate <=> ADP + Thiamin diphosphate (R00617, EC 2.7.4.16). Catalysed by thiamine-monophosphate kinase: BurJV3_0599.

Pyridoxal phosphate biosynthesis, erythrose-4P => pyridoxal-P (module M00124, partly present):
Step 1: D-Erythrose 4-phosphate <=> 4-Phospho-D-erythronate. Reaction R01825. No gene is listed for this step.
Step 2: 4-Phospho-D-erythronate <=> 2-Oxo-3-hydroxy-4-phosphobutanoate. Reaction R04210. No gene is listed for this step.
Step 3: 2-Oxo-3-hydroxy-4-phosphobutanoate <=> O-Phospho-4-hydroxy-L-threonine. O-Phospho-4-hydroxy-L-threonine + 2-Oxoglutarate <=> 2-Oxo-3-hydroxy-4-phosphobutanoate + L-Glutamate (R05085, EC 2.6.1.52). Catalysed by phosphoserine aminotransferase: BurJV3_2553.
Step 4: O-Phospho-4-hydroxy-L-threonine <=> 2-Amino-3-oxo-4-phosphonooxybutyrate. O-Phospho-4-hydroxy-L-threonine + NAD+ <=> 2-Amino-3-oxo-4-phosphonooxybutyrate + NADH + H+ (R05681, EC 1.1.1.262). Catalysed by 4-hydroxythreonine-4-phosphate dehydrogenase: BurJV3_0681.
Step 5: 2-Amino-3-oxo-4-phosphonooxybutyrate <=> 3-Amino-2-oxopropyl phosphate. 2-Amino-3-oxo-4-phosphonooxybutyrate <=> 3-Amino-2-oxopropyl phosphate + CO2 (R07406, EC 1.1.1.262). Catalysed by 4-hydroxythreonine-4-phosphate dehydrogenase: BurJV3_0681.
Step 6: 3-Amino-2-oxopropyl phosphate <=> Pyridoxine phosphate. 3-Amino-2-oxopropyl phosphate + 1-Deoxy-D-xylulose 5-phosphate <=> Pyridoxine phosphate + Orthophosphate + 2 H2O (R05838, EC 2.6.99.2). Catalysed by pyridoxine 5-phosphate synthase: BurJV3_0014.
Step 7: Pyridoxine phosphate <=> Pyridoxal phosphate. Pyridoxine phosphate + Oxygen <=> Hydrogen peroxide + Pyridoxal phosphate (R00278, EC 1.4.3.5). Catalysed by pyridoxamine 5'-phosphate oxidase: BurJV3_3061.

Fatty acid biosynthesis, initiation (module M00082, partly present):
Step 1: Acetyl-CoA <=> Malonyl-CoA. ATP + Acetyl-CoA + HCO3- <=> ADP + Orthophosphate + Malonyl-CoA (R00742, EC 6.4.1.2). Catalysed by acetyl-CoA carboxylase, biotin carboxylase subunit: BurJV3_3685; acetyl-CoA carboxylase carboxyl transferase subunit beta: BurJV3_2866; acetyl-CoA carboxylase biotin carboxyl carrier protein: BurJV3_3684.
Step 2: Malonyl-CoA <=> Malonyl-[acyl-carrier protein]. Malonyl-CoA + Acyl-carrier protein <=> CoA + Malonyl-[acyl-carrier protein] (R01626, EC 2.3.1.39). Catalysed by [acyl-carrier-protein] S-malonyltransferase: BurJV3_0891, BurJV3_1060.
Step 3: From the substrate of step 1: Acetyl-CoA <=> Acetyl-[acyl-carrier protein]. Reaction R01624. No gene is listed for this step.
Step 4: Acetyl-[acyl-carrier protein] + Malonyl-[acyl-carrier protein] <=> Acetoacetyl-[acp]. Reaction R04355 (BurJV3_0472, BurJV3_3957, BurJV3_0852, BurJV3_0894, BurJV3_3954), as in step 1 of module M00083.
Alternative to steps 3-4: Acetyl-CoA + Malonyl-[acyl-carrier protein] <=> Acetoacetyl-[acp]. Acetyl-CoA + Malonyl-[acyl-carrier protein] <=> Acetoacetyl-[acp] + CoA + CO2 (R10707, EC 2.3.1.180). Catalysed by 3-oxoacyl-[acyl-carrier-protein] synthase III: BurJV3_0889.

GABA (gamma-Aminobutyrate) shunt (module M00027, partly present):
Step 1: L-Glutamate <=> 4-Aminobutanoate. Reaction R00261. No gene is listed for this step.
Step 2: 4-Aminobutanoate <=> Succinate semialdehyde. 4-Aminobutanoate + 2-Oxoglutarate <=> Succinate semialdehyde + L-Glutamate (R01648, EC 2.6.1.19). Catalysed by 4-aminobutyrate aminotransferase / (S)-3-amino-2-methylpropionate transaminase / 5-aminovalerate transaminase: BurJV3_1171.
Step 3: Succinate semialdehyde <=> Succinate. Succinate semialdehyde + NAD+ + H2O <=> Succinate + NADH + H+ (R00713, EC 1.2.1.16, 1.2.1.24). Catalysed by succinate-semialdehyde dehydrogenase / glutarate-semialdehyde dehydrogenase: BurJV3_1336; succinate-semialdehyde dehydrogenase: BurJV3_1882. Alternatively: Succinate semialdehyde + NADP+ + H2O <=> Succinate + NADPH + H+ (R00714, EC 1.2.1.16, 1.2.1.79). Catalysed by succinate-semialdehyde dehydrogenase / glutarate-semialdehyde dehydrogenase: BurJV3_1336; succinate-semialdehyde dehydrogenase: BurJV3_1882.

C1-unit interconversion, prokaryotes (module M00140, partly present):
Step 1: Tetrahydrofolate <=> 5,10-Methylenetetrahydrofolate. 5,10-Methylenetetrahydrofolate + Glycine + H2O <=> Tetrahydrofolate + L-Serine (R00945, EC 2.1.2.1). Catalysed by glycine hydroxymethyltransferase: BurJV3_0586.
Step 2: 5,10-Methylenetetrahydrofolate <=> 5,10-Methenyltetrahydrofolate. 5,10-Methylenetetrahydrofolate + NADP+ <=> 5,10-Methenyltetrahydrofolate + NADPH (R01220, EC 1.5.1.5). Catalysed by methylenetetrahydrofolate dehydrogenase (NADP+) / methenyltetrahydrofolate cyclohydrolase: BurJV3_1711.
Step 3: 5,10-Methenyltetrahydrofolate <=> 10-Formyltetrahydrofolate. 5,10-Methenyltetrahydrofolate + H2O <=> 10-Formyltetrahydrofolate + H+ (R01655, EC 3.5.4.9). Catalysed by methylenetetrahydrofolate dehydrogenase (NADP+) / methenyltetrahydrofolate cyclohydrolase: BurJV3_1711.
Step 4: 10-Formyltetrahydrofolate <=> Tetrahydrofolate. Reaction R00943. No gene is listed for this step.

Isoleucine biosynthesis, pyruvate => 2-oxobutanoate (module M00535, partly present):
Step 1: Pyruvate <=> (R)-2-Methylmalate. Reaction R07399. No gene is listed for this step.
Step 2: (R)-2-Methylmalate <=> 2-Methylmaleate. (R)-2-Methylmalate <=> 2-Methylmaleate + H2O (R03896, EC 4.2.1.35). Catalysed by 3-isopropylmalate/(R)-2-methylmalate dehydratase large subunit: BurJV3_3369; 3-isopropylmalate/(R)-2-methylmalate dehydratase small subunit: BurJV3_3370.
Step 3: 2-Methylmaleate <=> D-erythro-3-Methylmalate. 2-Methylmaleate + H2O <=> D-erythro-3-Methylmalate (R03898, EC 4.2.1.35). Catalysed by 3-isopropylmalate/(R)-2-methylmalate dehydratase large subunit: BurJV3_3369; 3-isopropylmalate/(R)-2-methylmalate dehydratase small subunit: BurJV3_3370.
Step 4: D-erythro-3-Methylmalate <=> 2-Oxobutanoate. 2-Oxobutanoate + CO2 + NADH + H+ <=> D-erythro-3-Methylmalate + NAD+ (R00994, EC 1.1.1.85). Catalysed by 3-isopropylmalate dehydrogenase: BurJV3_3371.

Guanine ribonucleotide degradation, GMP => Urate (module M00959, partly present):
Step 1: GMP <=> Guanosine. GMP + H2O <=> Guanosine + Orthophosphate (R01227, EC 3.1.3.5). Catalysed by 5'-nucleotidase: BurJV3_2616; 5'/3'-nucleotidase: BurJV3_1514.
Step 2: Guanosine <=> Guanine. Guanosine + Orthophosphate <=> Guanine + alpha-D-Ribose 1-phosphate (R02147, EC 2.4.2.1). Catalysed by purine-nucleoside/S-methyl-5'-thioadenosine phosphorylase / adenosine deaminase: BurJV3_3192.
Step 3: Guanine <=> Xanthine. Reaction R01676. No gene is listed for this step.
Step 4: Xanthine <=> Urate. Reaction R02103 (BurJV3_2040, BurJV3_2041, BurJV3_2042), as in step 7 of module M00958.

Thiamine salvage pathway, HMP/HET => TMP (module M00899, partly present):
Step 1: 5-(2-Hydroxyethyl)-4-methylthiazole <=> 4-Methyl-5-(2-phosphooxyethyl)thiazole. Reaction R04448. No gene is listed for this step.
Step 2: New starting compound: 4-Amino-5-hydroxymethyl-2-methylpyrimidine <=> 4-Amino-2-methyl-5-(phosphooxymethyl)pyrimidine. ATP + 4-Amino-5-hydroxymethyl-2-methylpyrimidine <=> ADP + 4-Amino-2-methyl-5-(phosphooxymethyl)pyrimidine (R03471, EC 2.7.1.49). Catalysed by hydroxymethylpyrimidine/phosphomethylpyrimidine kinase: BurJV3_1553.
Step 3: 4-Amino-2-methyl-5-(phosphooxymethyl)pyrimidine <=> 4-Amino-5-hydroxymethyl-2-methylpyrimidine diphosphate. Reaction R04509 (BurJV3_1553), as in step 7 of module M00127.
Step 4: 4-Amino-5-hydroxymethyl-2-methylpyrimidine diphosphate + 4-Methyl-5-(2-phosphooxyethyl)thiazole <=> Thiamin monophosphate. 4-Amino-5-hydroxymethyl-2-methylpyrimidine diphosphate + 4-Methyl-5-(2-phosphooxyethyl)thiazole <=> Diphosphate + Thiamin monophosphate (R03223, EC 2.5.1.3). Catalysed by thiamine-phosphate pyrophosphorylase: BurJV3_3318.

Serine biosynthesis, glycerate-3P => serine (module M00020, partly present):
Step 1: 3-Phospho-D-glycerate <=> 3-Phosphonooxypyruvate. 3-Phospho-D-glycerate + NAD+ <=> 3-Phosphonooxypyruvate + NADH + H+ (R01513, EC 1.1.1.95). Catalysed by D-3-phosphoglycerate dehydrogenase / 2-oxoglutarate reductase: BurJV3_1846.
Step 2: 3-Phosphonooxypyruvate <=> O-Phospho-L-serine. O-Phospho-L-serine + 2-Oxoglutarate <=> 3-Phosphonooxypyruvate + L-Glutamate (R04173, EC 2.6.1.52). Catalysed by phosphoserine aminotransferase: BurJV3_2553.
Step 3: O-Phospho-L-serine <=> L-Serine. Reaction R00582. No gene is listed for this step.

C10-C20 isoprenoid biosynthesis, bacteria (module M00364, partly present):
Step 1: Dimethylallyl diphosphate + Isopentenyl diphosphate <=> Geranyl diphosphate. Dimethylallyl diphosphate + Isopentenyl diphosphate <=> Diphosphate + Geranyl diphosphate (R01658, EC 2.5.1.1). Catalysed by farnesyl diphosphate synthase: BurJV3_2927.
Step 2: Geranyl diphosphate + Isopentenyl diphosphate <=> trans,trans-Farnesyl diphosphate. Geranyl diphosphate + Isopentenyl diphosphate <=> Diphosphate + trans,trans-Farnesyl diphosphate (R02003, EC 2.5.1.10). Catalysed by farnesyl diphosphate synthase: BurJV3_2927.
Step 3: trans,trans-Farnesyl diphosphate + Isopentenyl diphosphate <=> Geranylgeranyl diphosphate. Reaction R02061. No gene is listed for this step.

Dissimilatory nitrate reduction, nitrate => ammonia (module M00530, partly present):
Step 1: Nitrate <=> Nitrite. Nitrite + Acceptor + H2O <=> Nitrate + Reduced acceptor (R00798, EC 1.7.99.-). Catalysed by nitrate reductase / nitrite oxidoreductase, alpha subunit: BurJV3_2292; nitrate reductase / nitrite oxidoreductase, beta subunit: BurJV3_2291; nitrate reductase gamma subunit: BurJV3_2289. Alternatively: Nitrate + Hydroquinone <=> Nitrite + Quinone + H2O (R09497, EC 1.7.5.1). Catalysed by nitrate reductase / nitrite oxidoreductase, alpha subunit: BurJV3_2292; nitrate reductase / nitrite oxidoreductase, beta subunit: BurJV3_2291; nitrate reductase gamma subunit: BurJV3_2289.
Step 2: Nitrite <=> Ammonia. Reaction R00787 or R05712. No gene is listed for this step.

UDP-GalNAcA biosynthesis, UDP-GlcNAc => UDP-GalNAcA (module M01036, partly present):
Step 1: UDP-N-acetyl-alpha-D-glucosamine <=> UDP-N-acetyl-2-amino-2-deoxy-D-glucuronate. UDP-N-acetyl-alpha-D-glucosamine + 2 NAD+ + H2O <=> UDP-N-acetyl-2-amino-2-deoxy-D-glucuronate + 2 NADH + 2 H+ (R00421, EC 1.1.1.136). Catalysed by UDP-N-acetyl-D-glucosamine/UDP-N-acetyl-D-galactosamine dehydrogenase: BurJV3_1487.
Step 2: UDP-N-acetyl-2-amino-2-deoxy-D-glucuronate <=> UDP-N-acetyl-D-galactosaminuronic acid. Reaction R08706. No gene is listed for this step.
Step 3: From the substrate of step 1: UDP-N-acetyl-alpha-D-glucosamine <=> UDP-N-acetyl-D-galactosamine. Reaction R00418. No gene is listed for this step.
Step 4: UDP-N-acetyl-D-galactosamine <=> UDP-N-acetyl-D-galactosaminuronic acid. UDP-N-acetyl-D-galactosamine + 2 NAD+ + H2O <=> UDP-N-acetyl-D-galactosaminuronic acid + 2 NADH + 2 H+ (R06894, EC 1.1.1.-). Catalysed by UDP-N-acetyl-D-glucosamine/UDP-N-acetyl-D-galactosamine dehydrogenase: BurJV3_1487.

Further reactions:
3-Oxopropanoate <=> 3-Hydroxypropanoate. 3-Hydroxypropanoate + NADP+ <=> 3-Oxopropanoate + NADPH + H+ (R09289, EC 1.1.1.-). Catalysed by 3-hydroxypropanoate dehydrogenase: BurJV3_0389.
3-Hydroxypropionyl-CoA <=> Propenoyl-CoA. 3-Hydroxypropionyl-CoA <=> Propenoyl-CoA + H2O (R03045, EC 4.2.1.17). Catalysed by 3-hydroxyacyl-CoA dehydrogenase / enoyl-CoA hydratase / 3-hydroxybutyryl-CoA epimerase: BurJV3_3012.
Propenoyl-CoA <=> Propanoyl-CoA. Propanoyl-CoA + NADP+ <=> Propenoyl-CoA + NADPH + H+ (R00919, EC 1.3.1.-). Catalysed by acrylyl-CoA reductase (NADPH): BurJV3_2539, BurJV3_3045.
3-Oxo-OPC8-CoA <=> OPC6-CoA. OPC6-CoA + Acetyl-CoA <=> CoA + 3-Oxo-OPC8-CoA (R07891, EC 2.3.1.16). Catalysed by acetyl-CoA acyltransferase: BurJV3_1699.
3-Oxo-OPC6-CoA <=> OPC4-CoA. OPC4-CoA + Acetyl-CoA <=> CoA + 3-Oxo-OPC6-CoA (R07895, EC 2.3.1.16). Catalysed by acetyl-CoA acyltransferase: BurJV3_1699.
3-Oxo-OPC4-CoA <=> (+)-7-Isojasmonic acid CoA. (+)-7-Isojasmonic acid CoA + Acetyl-CoA <=> CoA + 3-Oxo-OPC4-CoA (R07899, EC 2.3.1.16). Catalysed by acetyl-CoA acyltransferase: BurJV3_1699.
Acetoacetyl-CoA <=> (R)-3-Hydroxybutanoyl-CoA. (R)-3-Hydroxybutanoyl-CoA + NADP+ <=> Acetoacetyl-CoA + NADPH + H+ (R01977, EC 1.1.1.36). Catalysed by acetoacetyl-CoA reductase: BurJV3_2766, BurJV3_3399.
2-Oxoglutarate <=> L-Glutamate. L-Glutamate + NADP+ + H2O <=> 2-Oxoglutarate + Ammonia + NADPH + H+ (R00248, EC 1.4.1.13). Catalysed by glutamate synthase (NADPH) large chain: BurJV3_0063; glutamate synthase (NADPH) small chain: BurJV3_0062.
Uroporphyrinogen III <=> Precorrin 2. 2 S-Adenosyl-L-methionine + Uroporphyrinogen III <=> 2 S-Adenosyl-L-homocysteine + Precorrin 2 (R03194, EC 2.1.1.107). Catalysed by uroporphyrin-III C-methyltransferase: BurJV3_0119.
5-Aminopentanoate <=> 5-Oxopentanoate. 5-Aminopentanoate + 2-Oxoglutarate <=> 5-Oxopentanoate + L-Glutamate (R02274, EC 2.6.1.48). Catalysed by 4-aminobutyrate aminotransferase / (S)-3-amino-2-methylpropionate transaminase / 5-aminovalerate transaminase: BurJV3_1171.
5-Oxopentanoate <=> Glutarate. 5-Oxopentanoate + NAD+ + H2O <=> Glutarate + NADH + H+ (R02401, EC 1.2.1.20). Catalysed by succinate-semialdehyde dehydrogenase / glutarate-semialdehyde dehydrogenase: BurJV3_1336.
Glutaryl-CoA <=> Crotonoyl-CoA. Glutaryl-CoA + Electron-transferring flavoprotein <=> Crotonoyl-CoA + Reduced electron-transferring flavoprotein + CO2 (R02488, EC 1.3.8.6). Catalysed by glutaryl-CoA dehydrogenase: BurJV3_0154.
Chorismate <=> Isochorismate (R01717, EC 5.4.4.2). Catalysed by isochorismate synthase: BurJV3_2334.
